One subsystem of 521097.5 (emmamglass/PATHGENN), a genome-scale metabolic model of Capnocytophaga ochracea DSM 7271: 14 reactions and 15 genes.
The model file names no subsystems; reactions are grouped by the subsystem or pathway that their identifiers have in BiGG, VMH, KEGG or MetaCyc, so a group may be only a fragment of its pathway.
Identifiers like saga:M5M_19155 are KEGG genes, often of other species, which seem to stand in for this genome's matching genes.

1. Quinolinate Synthase, EC 2.5.1.72
   Iminoaspartate + Glycerone-phosphate => Quinolinate + 2 H2O + Phosphate + H+  (cytosol)
   Genes: saga:M5M_19155

2. NAD diphosphatase, EC 3.6.1.22, 3.6.1.9
   H2O + NAD => AMP + 2 H+ + Nicotinamide ribonucleotide  (cytosol)
   Genes: chg:AXF12_07005

3. Nicotinamide ribonucleotide phosphohydrolase, EC 3.1.3.5
   Nicotinamide ribonucleotide + H2O <=> Phosphate + N-Ribosylnicotinamide  (cytosol)
   Genes: ibu:IB211_02953c or mdv:C5Q96_06450 or rai:RA0C_0648 or coc:Coch_1793 or coc:Coch_1351

4. N-Ribosylnicotinamide:orthophosphate ribosyltransferase, EC 2.4.2.1
   N-Ribosylnicotinamide + Phosphate <=> Nicotinamide + H+ + Ribose 1-phosphate  (cytosol)
   Genes: coc:Coch_1936

5. Nicotinamidase, EC 3.5.1.19, 3.5.1.4
   H2O + Nicotinamide <=> NH3 + Niacin  (cytosol)
   Genes: coc:Coch_2050

6. Nicotinate D-ribonucleoside:orthophosphate ribosyltransferase, EC 2.4.2.1
   Nicotinate D-ribonucleoside + Phosphate <=> Niacin + H+ + Ribose 1-phosphate  (cytosol)
   Genes: coc:Coch_1936

7. Nicotinate Phosphoribosyltransferase, EC 2.4.2.11
   PPi + Nicotinate ribonucleotide <=> PRPP + Niacin  (cytosol)
   Genes: coc:Coch_0338

8. ATP:N-ribosylnicotinamide 5'-phosphotransferase, EC 2.7.1.22
   ATP + N-Ribosylnicotinamide <=> ADP + H+ + Nicotinamide ribonucleotide  (cytosol)
   Genes: lul:LPB138_12800

9. Atp:Nicotinamide-Nucleotide Adenylyltransferase, Nucleus, EC 2.7.7.1, 2.7.7.18
   ATP + Nicotinamide ribonucleotide <=> NAD + PPi  (cytosol)
   Genes: coc:Coch_2169 or bba:Bd3846 or lul:LPB138_12800

10. Rxnbwi-19.X, EC 2.7.1.23
   ATP + NAD <=> NADP + ADP + H+  (cytosol)
   Genes: coc:Coch_0669

11. Nicotinate D-ribonucleotide phosphohydrolase, EC 3.1.3.5
   Nicotinate ribonucleotide + H2O => Phosphate + Nicotinate D-ribonucleoside  (cytosol)
   Genes: ibu:IB211_02953c or mdv:C5Q96_06450 or rai:RA0C_0648 or coc:Coch_1793 or coc:Coch_1351

12. Atp:Nicotinamide-Nucleotide Adenylyltransferase, Nucleus, EC 2.7.7.1, 2.7.7.18
   ATP + Nicotinate ribonucleotide => Deamido-NAD + PPi  (cytosol)
   Genes: coc:Coch_2169 or bba:Bd3846 or lul:LPB138_12800

13. Deamino-NAD+ nucleotidohydrolase, EC 3.6.1.22, 3.6.1.9
   H2O + Deamido-NAD <=> AMP + 2 H+ + Nicotinate ribonucleotide  (cytosol)
   Genes: chg:AXF12_07005

14. Nad(+) Synthetase, EC 6.3.1.5, 6.3.5.1
   ATP + NH3 + Deamido-NAD => NAD + PPi + AMP + 2 H+  (cytosol)
   Genes: coc:Coch_0918

Genes: coc:Coch_1936, ibu:IB211_02953c, mdv:C5Q96_06450, rai:RA0C_0648, coc:Coch_1793, coc:Coch_1351, coc:Coch_2169, bba:Bd3846, lul:LPB138_12800, saga:M5M_19155, coc:Coch_0338, chg:AXF12_07005, coc:Coch_0669, coc:Coch_2050, coc:Coch_0918

Subsystem: Nicotinate and nicotinamide metabolism